Lactobacillus gasseri SJ-9E-US (Tjmoutinho/Lactobacillus): Reactions with no subsystem (part 2 of 2)
Organism: Lactobacillus gasseri
245 reactions and 173 genes.

119. D-mannose-6-phosphate aldose-ketose-isomerase, EC 5.3.1.8
   D-mannose-6-phosphate <=> D-fructose-6-phosphate  (cytosol)
   Genes: 575603_._3_._peg_._683

120. D-glucose-6-phosphate aldose-ketose-isomerase, EC 5.3.1.9
   D-glucose-6-phosphate <=> D-fructose-6-phosphate  (cytosol)
   Genes: 575603_._3_._peg_._677

121. beta-D-fructose-2,6-bisphosphate 2-phosphohydrolase, EC 3.1.3.46
   H2O + D-Fructose 2,6-bisphosphate <=> Phosphate + 2 H+ + D-fructose-6-phosphate  (cytosol)
   Genes: 575603_._3_._peg_._489

122. Maltodextrin glucosidase (maltoheptaose)
   H2O + Maltoheptaose <=> D-Glucose + Maltohexaose  (cytosol)
   Genes: 575603_._3_._peg_._1169

123. beta-glucosidase (methyl-alpha-D-glucoside), EC 3.2.1.21
   H2O + alpha-Methyl-D-glucoside <=> D-Glucose + Methanol  (cytosol)
   Genes: 575603_._3_._peg_._990

124. beta-glucosidase, EC 3.2.1.21
   H2O + beta-Methylglucoside <=> D-Glucose + Methanol  (cytosol)
   Genes: 575603_._3_._peg_._990

125. RNA transcription
   => RNA transcription  (cytosol)
   Genes: 575603_._3_._peg_._1070 and 575603_._3_._peg_._1101 and 575603_._3_._peg_._1102 and 575603_._3_._peg_._1318 and 575603_._3_._peg_._1319 and 575603_._3_._peg_._200 and 575603_._3_._peg_._231 and 575603_._3_._peg_._533

126. CDP-diacylglycerol synthetase (n-C12:0), EC 2.7.7.41
   CTP + 1,2-didodecanoyl-sn-glycerol 3-phosphate <=> PPi + H+ + CDP-1,2-didodecanoylglycerol  (cytosol)
   Genes: 575603_._3_._peg_._226

127. alpha-D-Hexose 1-phosphate 1,6-phosphomutase, EC 5.4.2.2
   alpha-D-Hexose 1-phosphate <=> alpha-D-Hexose 6-phosphate  (cytosol)
   Genes: 575603_._3_._peg_._1166

128. formaldehyde:NAD+ oxidoreductase (mycothiol-formylating), EC 1.2.1.-, 1.2.1.66
   NAD + Formaldehyde + Mycothiol <=> NADH + H+ + S-Formylmycothiol  (cytosol)
   Genes: 575603_._3_._peg_._499

129. aminopeptidase, EC 3.4.13.18
   H2O + Ala-Leu => L-Alanine + L-Leucine  (cytosol)
   Genes: 575603_._3_._peg_._121 or 575603_._3_._peg_._167

130. isotetradecanoyl-lipoteichoic acid synthesis (n=24), linked, unsubstituted, EC 2.7.8.12
   24 CDPglycerol + Diglucosyl-1,2 diisotetradecanoylglycerol <=> 24 CMP + 24 H+ + Isotetradecanoyllipoteichoic acid (n=24), linked, unsubstituted  (cytosol)
   Genes: 575603_._3_._peg_._906

131. isotetradecanoyl-lipoteichoic acid synthesis (n=24), unlinked, D-alanine substituted
   24 ATP + 24 D-Alanine + Isotetradecanoyllipoteichoic acid (n=24), linked, unsubstituted => 24 PPi + 24 AMP + 48 H+ + Isotetradecanoyllipoteichoic acid (n=24), linked, D-alanine substituted  (cytosol)
   Genes: 575603_._3_._peg_._1462 or 575603_._3_._peg_._1463

132. isotetradecanoyl-lipoteichoic acid synthesis (n=24), linked, glucose substituted, EC 2.4.1.52
   24 UDP-glucose + Isotetradecanoyllipoteichoic acid (n=24), linked, unsubstituted <=> 24 UDP + Isotetradecanoyllipoteichoic acid (n=24), linked, glucose substituted  (cytosol)
   Genes: 575603_._3_._peg_._913

133. Secondary_alcohol:NAD+ oxidoreductase, EC 1.1.1.1
   NAD + Secondary alcohol <=> NADH + H+ + Ketone  (cytosol)
   Genes: 575603_._3_._peg_._937

134. Protein biosynthesis
   => Protein biosynthesis  (cytosol)
   Genes: 575603_._3_._peg_._1026 and 575603_._3_._peg_._1030 and 575603_._3_._peg_._1048 and 575603_._3_._peg_._1049 and 575603_._3_._peg_._1063 and 575603_._3_._peg_._1064 and 575603_._3_._peg_._1069 and 575603_._3_._peg_._1071 and 575603_._3_._peg_._1072 and 575603_._3_._peg_._1076 and 575603_._3_._peg_._1077 and 575603_._3_._peg_._1078 and 575603_._3_._peg_._1079 and 575603_._3_._peg_._1080 and 575603_._3_._peg_._1081 and 575603_._3_._peg_._1082 and 575603_._3_._peg_._1083 and 575603_._3_._peg_._1084 and 575603_._3_._peg_._1085 and 575603_._3_._peg_._1086 and 575603_._3_._peg_._1087 and 575603_._3_._peg_._1088 and 575603_._3_._peg_._1089 and 575603_._3_._peg_._1090 and 575603_._3_._peg_._1091 and 575603_._3_._peg_._1092 and 575603_._3_._peg_._1093 and 575603_._3_._peg_._1094 and 575603_._3_._peg_._1095 and 575603_._3_._peg_._1096 and 575603_._3_._peg_._1098 and 575603_._3_._peg_._1099 and 575603_._3_._peg_._11 and 575603_._3_._peg_._1105 and 575603_._3_._peg_._1110 and 575603_._3_._peg_._1122 and 575603_._3_._peg_._1178 and 575603_._3_._peg_._1182 and 575603_._3_._peg_._1203 and 575603_._3_._peg_._1369 and 575603_._3_._peg_._1372 and 575603_._3_._peg_._1374 and 575603_._3_._peg_._1381 and 575603_._3_._peg_._1637 and 575603_._3_._peg_._165 and 575603_._3_._peg_._166 and 575603_._3_._peg_._181 and 575603_._3_._peg_._188 and 575603_._3_._peg_._206 and 575603_._3_._peg_._209 and 575603_._3_._peg_._221 and 575603_._3_._peg_._277 and 575603_._3_._peg_._278 and 575603_._3_._peg_._295 and 575603_._3_._peg_._4 and 575603_._3_._peg_._449 and 575603_._3_._peg_._535 and 575603_._3_._peg_._536 and 575603_._3_._peg_._542 and 575603_._3_._peg_._592 and 575603_._3_._peg_._594 and 575603_._3_._peg_._619 and 575603_._3_._peg_._641 and 575603_._3_._peg_._648 and 575603_._3_._peg_._806 and 575603_._3_._peg_._811 and 575603_._3_._peg_._812 and 575603_._3_._peg_._827 and 575603_._3_._peg_._828 and 575603_._3_._peg_._835 and 575603_._3_._peg_._895 and 575603_._3_._peg_._896 and 575603_._3_._peg_._897 and 575603_._3_._peg_._966

135. CDP-diacylglycerol synthetase (n-C16:1), EC 2.7.7.41
   CTP + 1,2-dihexadec-9-enoyl-sn-glycerol 3-phosphate <=> PPi + H+ + CDP-1,2-dihexadec-9-enoylglycerol  (cytosol)
   Genes: 575603_._3_._peg_._226

136. rxn06752, EC 3.2.1.18
   H2O + GM2 <=> Neu5Ac + GA2  (cytosol)
   Genes: 575603_._3_._peg_._990

137. rxn06394, EC 3.2.1.18
   Neu5Ac + LacCer <=> H2O + GM3  (cytosol)
   Genes: 575603_._3_._peg_._990

138. rxn03467, EC 3.2.1.18
   H2O + GT1b <=> Neu5Ac + GD1b  (cytosol)
   Genes: 575603_._3_._peg_._990

139. rxn06760, EC 3.2.1.18
   Neu5Ac + GM1 <=> H2O + GD1a  (cytosol)
   Genes: 575603_._3_._peg_._990

140. rxn03185, EC 2.4.99.8
   CMP-N-acetylneuraminate + GD1a <=> CMP + H+ + GT1b  (cytosol)
   Genes: 575603_._3_._peg_._174

141. rxn06759, EC 2.4.99.8
   CMP-N-acetylneuraminate + GM1 <=> CMP + H+ + GD1b  (cytosol)
   Genes: 575603_._3_._peg_._174

142. anteisopentadecanoyl-phosphatidate cytidylyltransferase, EC 2.7.7.41
   CTP + 1,2-dianteisopentadecanoyl-sn-glycerol 3-phosphate <=> PPi + H+ + CDP-1,2-dianteisopentadecanoylglycerol  (cytosol)
   Genes: 575603_._3_._peg_._226

143. Maltodextrin glucosidase (dextrin)
   5 H2O + Dextrin => 6 D-Glucose  (cytosol)
   Genes: 575603_._3_._peg_._1169

144. UDPglucosamine 4-epimerase, EC 5.1.3.16
   UDP-glucosamine <=> UDP-galactosamine  (cytosol)
   Genes: 575603_._3_._peg_._1688 or 575603_._3_._peg_._744

145. Arbutin 6-phosphate glucohydrolase, EC 3.2.1.86
   H2O + Arbutin-6P <=> D-glucose-6-phosphate + Quinol  (cytosol)
   Genes: 575603_._3_._peg_._1042 or 575603_._3_._peg_._1186 or 575603_._3_._peg_._1191 or 575603_._3_._peg_._1196 or 575603_._3_._peg_._1511 or 575603_._3_._peg_._1590

146. 6-phospho-beta-glucosidase
   H2O + Salicin-6P => D-glucose-6-phosphate + Saligenin  (cytosol)
   Genes: 575603_._3_._peg_._1042 or 575603_._3_._peg_._1186 or 575603_._3_._peg_._1191 or 575603_._3_._peg_._1196 or 575603_._3_._peg_._1511 or 575603_._3_._peg_._1590

147. rxn04132
   H2O + 5-Hydroxyisourate => CO2 + H+ + (R)-Allantoin  (cytosol)

148. L-Lactate dehydrogenase (menaquinone), EC 1.1.2.3
   L-Lactate + Menaquinone 8 => Pyruvate + Menaquinol 8  (cytosol)
   Genes: 575603_._3_._peg_._1116 or 575603_._3_._peg_._1413 or 575603_._3_._peg_._267 or 575603_._3_._peg_._919

149. anteisopentadecanoyl-lipoteichoic acid synthesis (n=24), linked, unsubstituted, EC 2.7.8.12
   24 CDPglycerol + Diglucosyl-1,2 dianteisopentadecanoylglycerol <=> 24 CMP + 24 H+ + Anteisopentadecanoyllipoteichoic acid (n=24), linked, unsubstituted  (cytosol)
   Genes: 575603_._3_._peg_._906

150. anteisopentadecanoyl-lipoteichoic acid synthesis (n=24), linked, glucose substituted, EC 2.4.1.52
   24 UDP-glucose + Anteisopentadecanoyllipoteichoic acid (n=24), linked, unsubstituted <=> 24 UDP + Anteisopentadecanoyllipoteichoic acid (n=24), linked, glucose substituted  (cytosol)
   Genes: 575603_._3_._peg_._913

151. anteisopentadecanoyl-lipoteichoic acid synthesis (n=24), unlinked, D-alanine substituted
   24 ATP + 24 D-Alanine + Anteisopentadecanoyllipoteichoic acid (n=24), linked, unsubstituted => 24 PPi + 24 AMP + 47 H+ + Anteisopentadecanoyllipoteichoic acid (n=24), linked, D-alanine substituted  (cytosol)
   Genes: 575603_._3_._peg_._1462 or 575603_._3_._peg_._1463

152. ATP:protein-L-histidine N(pi)-phosphotransferase, EC 2.7.13.1
   ATP + Protein histidine <=> ADP + H+ + Protein N-pros-phosphohistidine  (cytosol)
   Genes: 575603_._3_._peg_._688 or 575603_._3_._peg_._956

153. CDP-diacylglycerol synthetase (n-C18:1), EC 2.7.7.41
   CTP + 1,2-dioctadec-11-enoyl-sn-glycerol 3-phosphate <=> PPi + H+ + CDP-1,2-dioctadec-11-enoylglycerol  (cytosol)
   Genes: 575603_._3_._peg_._226

154. rxn06750, EC 2.4.99.8
   CMP-N-acetylneuraminate + GM2 <=> CMP + H+ + GD2  (cytosol)
   Genes: 575603_._3_._peg_._174

155. CDP-diacylglycerol synthetase (n-C16:0), EC 2.7.7.41
   CTP + 1,2-dihexadecanoyl-sn-glycerol 3-phosphate <=> PPi + H+ + CDP-1,2-dihexadecanoylglycerol  (cytosol)
   Genes: 575603_._3_._peg_._226

156. [Protein]-L-serine epimerase, EC 5.1.1.16
   Protein serine <=> [Protein]-D-serine  (cytosol)
   Genes: 575603_._3_._peg_._958

157. ADP:D-ribose-5-phosphate adenylyltransferase, EC 2.7.7.35
   ADP + ribose-5-phosphate <=> Phosphate + ADPribose  (cytosol)
   Genes: 575603_._3_._peg_._915

158. isopentadecanoyl-lipoteichoic acid synthesis (n=24), linked, unsubstituted, EC 2.7.8.12
   24 CDPglycerol + Diglucosyl-1,2 diisopentadecanoylglycerol <=> 24 CMP + 24 H+ + Isopentadecanoyllipoteichoic acid (n=24), linked, unsubstituted  (cytosol)
   Genes: 575603_._3_._peg_._906

159. isopentadecanoyl-lipoteichoic acid synthesis (n=24), linked, glucose substituted, EC 2.4.1.52
   24 UDP-glucose + Isopentadecanoyllipoteichoic acid (n=24), linked, unsubstituted <=> 24 UDP + Isopentadecanoyllipoteichoic acid (n=24), linked, glucose substituted  (cytosol)
   Genes: 575603_._3_._peg_._913

160. isopentadecanoyl-lipoteichoic acid synthesis (n=24), unlinked, D-alanine substituted
   24 ATP + 24 D-Alanine + Isopentadecanoyllipoteichoic acid (n=24), linked, unsubstituted => 24 PPi + 24 AMP + 48 H+ + Isopentadecanoyllipoteichoic acid (n=24), linked, D-alanine substituted  (cytosol)
   Genes: 575603_._3_._peg_._1462 or 575603_._3_._peg_._1463

161. CMP-N-acetylneuraminate:alpha-N-acetylneuraminyl-2,3-beta-D-galactoside alpha-2,8-N-acetylneuraminyltransferase, EC 2.4.99.8
   CMP-N-acetylneuraminate + alpha-N-Acetylneuraminyl-2,3-beta-D-galactosyl-R <=> CMP + H+ + alpha-N-Acetylneuraminyl-2,8-alpha-N-acetylneuraminyl-2,3-beta-D- galactosyl-R  (cytosol)
   Genes: 575603_._3_._peg_._174

162. Lysolecithin 2,3-acylmutase, EC 5.4.1.1
   3-Lysolecithin <=> 2-Lysolecithin  (cytosol)
   Genes: 575603_._3_._peg_._706

163. isopentadecanoyl-phosphatidate cytidylyltransferase, EC 2.7.7.41
   CTP + 1,2-diisopentadecanoyl-sn-glycerol 3-phosphate <=> PPi + H+ + CDP-1,2-diisopentadecanoylglycerol  (cytosol)
   Genes: 575603_._3_._peg_._226

164. Dihydrolipoamide:NAD+ oxidoreductase, EC 1.8.1.4
   NAD + Dihydrolipoamide <=> NADH + H+ + Lipoamide  (cytosol)
   Genes: 575603_._3_._peg_._931

165. 6-phospho-beta-D-glucosyl-(1->4)-D-glucose 6-phosphoglucohydrolase, EC 3.2.1.86
   H2O + cellobiose 6-phoshate => D-Glucose + D-glucose-6-phosphate  (cytosol)
   Genes: (575603_._3_._peg_._1042 or 575603_._3_._peg_._1186 or 575603_._3_._peg_._1191 or 575603_._3_._peg_._1196 or 575603_._3_._peg_._1511 or 575603_._3_._peg_._1590) or (575603_._3_._peg_._1042 or 575603_._3_._peg_._1186 or 575603_._3_._peg_._1191 or 575603_._3_._peg_._1196 or 575603_._3_._peg_._1511 or 575603_._3_._peg_._1590)

166. myristoyl-lipoteichoic acid synthesis (n=24), linked, unsubstituted, EC 2.7.8.12
   24 CDPglycerol + Diglucosyl-1,2 dimyristoylglycerol <=> 24 CMP + 24 H+ + Myristoyllipoteichoic acid (n=24), linked, unsubstituted  (cytosol)
   Genes: 575603_._3_._peg_._906

167. myristoyl-lipoteichoic acid synthesis (n=24), unlinked, D-alanine substituted
   24 ATP + 24 D-Alanine + Myristoyllipoteichoic acid (n=24), linked, unsubstituted => 24 PPi + 24 AMP + 50 H+ + Myristoyllipoteichoic acid (n=24), linked, D-alanine substituted  (cytosol)
   Genes: 575603_._3_._peg_._1462 or 575603_._3_._peg_._1463

168. myristoyl-lipoteichoic acid synthesis (n=24), linked, glucose substituted, EC 2.4.1.52
   24 UDP-glucose + Myristoyllipoteichoic acid (n=24), linked, unsubstituted <=> 24 UDP + Myristoyllipoteichoic acid (n=24), linked, glucose substituted  (cytosol)
   Genes: 575603_._3_._peg_._913

169. Undecaprenyl-diphospho-N-acetylmuramoyl-(N-acetylglucosamine)-, EC 6.3.1.2
   ATP + NH3 + Undecaprenyl-diphospho-N-acetylmuramoyl--N-acetylglucosamine-L-ala-D-glu-meso-2-6-diaminopimeloyl-D-ala-D-ala => ADP + Phosphate + H+ + Undecaprenyl-diphospho-N-acetylmuramoyl-(N-acetylglucosamine)-L-alanyl-D-glutaminyl-meso-2,6-diaminopimeloyl-D-alanyl-D-alanine  (cytosol)
   Genes: 575603_._3_._peg_._799

170. CDP-glycerol:poly(glycerophosphate) glycerophosphotransferase, EC 2.7.8.12
   45 CDPglycerol + N-Acetyl-beta-D-mannosaminyl-1,4-N-acetyl-D- glucosaminyldiphosphoundecaprenol <=> 45 CMP + 45 H+ + Prenol-45n teichoic acid  (cytosol)
   Genes: 575603_._3_._peg_._906 and 575603_._3_._peg_._906

171. Poly(glycerol-phosphate) alpha-glucosyltransferase, EC 2.4.1.52
   45 UDP-glucose + Prenol-45n teichoic acid <=> 45 UDP + Prenol-45n teichoic acid-glucose substituted  (cytosol)
   Genes: 575603_._3_._peg_._913

172. D-alanine-poly(phosphoribitol) ligase, EC 6.1.1.13
   45 ATP + 45 D-Alanine + Prenol-45n teichoic acid => 45 PPi + 45 AMP + 90 H+ + Prenol-45n teichoic acid-alanine substituted  (cytosol)
   Genes: (575603_._3_._peg_._1462 or 575603_._3_._peg_._1463) and 575603_._3_._peg_._1459 and 575603_._3_._peg_._1460

173. adenylate kinase (Inorganic triphosphate)
   AMP + Triphosphate <=> ADP + PPi  (cytosol)
   Genes: 575603_._3_._peg_._1074

174. rxn04133
   H2O + 5-Hydroxyisourate => CO2 + H+ + Allantoin  (cytosol)

175. palmitoyl-lipoteichoic acid synthesis (n=24), linked, unsubstituted, EC 2.7.8.12
   24 CDPglycerol + Diglucosyl-1,2 dipalmitoylglycerol <=> 24 CMP + 24 H+ + Palmitoyllipoteichoic acid (n=24), linked, unsubstituted  (cytosol)
   Genes: 575603_._3_._peg_._906

176. palmitoyl-lipoteichoic acid synthesis (n=24), linked, glucose substituted, EC 2.4.1.52
   24 UDP-glucose + Palmitoyllipoteichoic acid (n=24), linked, unsubstituted <=> 24 UDP + Palmitoyllipoteichoic acid (n=24), linked, glucose substituted  (cytosol)
   Genes: 575603_._3_._peg_._913

177. palmitoyl-lipoteichoic acid synthesis (n=24), unlinked, D-alanine substituted
   24 ATP + 24 D-Alanine + Palmitoyllipoteichoic acid (n=24), linked, unsubstituted => 24 PPi + 24 AMP + 48 H+ + Palmitoyllipoteichoic acid (n=24), linked, D-alanine substituted  (cytosol)
   Genes: 575603_._3_._peg_._1462 or 575603_._3_._peg_._1463

178. hydrogen peroxide reductase (thioredoxin), EC 1.11.1.-
   H2O2 + trdrd => 2 H2O + trdox  (cytosol)
   Genes: Thioredoxin

179. CDP-diacylglycerol synthetase (n-C14:0), EC 2.7.7.41
   CTP + 1,2-ditetradecanoyl-sn-glycerol 3-phosphate <=> PPi + H+ + CDP-1,2-ditetradecanoylglycerol  (cytosol)
   Genes: 575603_._3_._peg_._226

180. TECA4S
   H2O + 30 UDP-glucose + 30 UDP-N-acetyl-D-galactosamine => 30 UDP + 30 H+ + 30 UMP + tcam  (cytosol)

181. 2-octaprenyl-6-methoxyphenol hydroxylase
   O2 + 2-Octaprenyl-6-methoxyphenol => H2O + 2-Octaprenyl-6-methoxy-1,4-benzoquinone  (cytosol)

182. Lysophospholipase L1 (2-acylglycerophosphoglycerol, n-C18:0) (periplasm), EC 3.1.1.5
   H+ + ocdca + Glycerophosphoglycerol => H2O + 1-Acyl-sn-glycero-3-phosphoglycerol octadecanoyl  (cytosol)

183. Phospholipase A2 (phosphatidylglycerol, n-C18:0) (periplasm), EC 3.1.1.4
   H+ + ocdca + 1-Acyl-sn-glycero-3-phosphoglycerol octadecanoyl => H2O + Phosphatidylglycerol dioctadecanoyl  (cytosol)

184. stearoyl-cardiolipin synthase
   2 Phosphatidylglycerol dioctadecanoyl => Glycerol + Stearoylcardiolipin (B. subtilis)  (cytosol)

185. Lysophospholipase L2 (2-acylglycerophosphoethanolamine, n-C18:0), EC 3.1.1.5
   H+ + Glycerophosphoethanolamine + ocdca => H2O + 2-Acyl-sn-glycero-3-phosphoethanolamine (n-C18:0)  (cytosol)

186. Phospholipase A1 (phosphatidylethanolamine, n-C18:0) (periplasm), EC 3.1.1.32
   H+ + ocdca + 2-Acyl-sn-glycero-3-phosphoethanolamine (n-C18:0) => H2O + phosphatidylethanolamine dioctadecanoyl  (cytosol)

187. trans-hexaprenyltranstransferase, EC 2.5.1.-, 2.5.1.30
   Isopentenyldiphosphate + all-trans-Hexaprenyl diphosphate => PPi + H+ + all-trans-Heptaprenyl diphosphate  (cytosol)

188. rxn12008, EC 2.5.1.-
   Isopentenyldiphosphate + all-trans-Heptaprenyl diphosphate => PPi + H+ + Farnesylfarnesylgeraniol  (cytosol)

189. 2-octaprenylphenol hydroxylase
   O2 + 2 2-Octaprenylphenol => 2 2-Octaprenyl-6-hydroxyphenol  (cytosol)

190. S-Adenosyl-L-methionine:unsaturated-phospholipid methyltransferase (methenylating), EC 2.1.1.16
   S-Adenosyl-L-methionine + Phospholipid olefinic fatty acid <=> S-Adenosyl-homocysteine + H+ + Phospholipid methylene fatty acid  (cytosol)
   Genes: 575603_._3_._peg_._1331

191. S-adenosylmethione:2-demthylmenaquinone methyltransferase (menaquinone 7)
   S-Adenosyl-homocysteine + H+ + Menaquinone 7 => S-Adenosyl-L-methionine + 2dmmq7  (cytosol)

192. 1,4-dihydroxy-2-naphthoate octaprenyltransferase
   NADH + CO2 + PPi + H+ + 2dmmq7 => NAD + 1-4-Dihydroxy-2-naphthoate + all-trans-Heptaprenyl diphosphate  (cytosol)

193. 8-methyl-3-hydroxy-decanoyl-ACP hydro-lyase, EC 4.2.1.0
   8-methyl-3-hydroxy-decanoyl-ACP => H2O + 8-methyl-trans-dec-2-enoyl-ACP  (cytosol)

194. 8-methyl-trans-dec-2-enoyl-ACP:NAD+ oxidoreductase (A-specific), EC 1.3.1.0
   NADH + H+ + 8-methyl-trans-dec-2-enoyl-ACP => NAD + 8-methyl-decanoyl-ACP  (cytosol)

195. 8-methyl-decanoyl-ACP:malonyl-[acyl-carrier-protein] C-acyltransferase (decarboxylating), EC 2.3.1.0
   Malonyl-acyl-carrierprotein- + 8-methyl-decanoyl-ACP => CO2 + ACP + 10-methyl-3-oxo-dodecanoyl-ACP  (cytosol)

196. 2-methylbutanoyl-CoA:[acyl-carrier-protein] transferase, EC 2.3.1.0
   2-Methylbutyryl-CoA + ACP => CoA + H+ + 2-methylbutyryl-ACP  (cytosol)

197. 4-methyl-3-oxo-hexanoyl-ACP:malonyl-[acyl-carrier-protein] C-acyltransferase (decarboxylating), EC 2.3.1.0
   Malonyl-acyl-carrierprotein- + 2-methylbutyryl-ACP => CO2 + ACP + 4-methyl-3-oxo-hexanoyl-ACP  (cytosol)

198. 3-methylbutanoyl-CoA:[acyl-carrier-protein] transferase, EC 2.3.1.0
   Isovaleryl-CoA + ACP => CoA + H+ + isovaleryl-ACP  (cytosol)

199. 3-methylbutanoyl-ACP:malonyl-[acyl-carrier-protein] C-acyltransferase (decarboxylating), EC 2.3.1.0
   Malonyl-acyl-carrierprotein- + isovaleryl-ACP => CO2 + ACP + 5-methyl-3-oxo-hexanoyl-ACP  (cytosol)

200. Fatty acid biosynthesis (n-C18:0)
   8 H2O + 16 NADP + 7 CO2 + 7 ACP + Octadecanoyl-ACP => 16 NADPH + 15 H+ + Acetoacetyl-ACP + 7 Malonyl-acyl-carrierprotein-  (cytosol)

201. 12-methyl-tetra-decanoyl-ACP:malonyl-[acyl-carrier-protein] C-acyltransferase (decarboxylating), EC 2.3.1.0
   Malonyl-acyl-carrierprotein- + 12-methyl-tetra-decanoyl-ACP => CO2 + ACP + 14-methyl-3-oxo-hexa-decanoyl-ACP  (cytosol)

202. 14-methyl-3-oxo-hexa-decanoyl-ACP:NADP+ oxidoreductase, EC 1.1.1.0
   NADPH + H+ + 14-methyl-3-oxo-hexa-decanoyl-ACP => NADP + 14-methyl-3-hydroxy-hexa-decanoyl-ACP  (cytosol)

203. 14-methyl-3-hydroxy-hexa-decanoyl-ACP hydro-lyase, EC 4.2.1.0
   14-methyl-3-hydroxy-hexa-decanoyl-ACP => H2O + 14-methyl-trans-hexa-dec-2-enoyl-ACP  (cytosol)

204. 14-methyl-trans-hexa-dec-2-enoyl-ACP:NAD+ oxidoreductase (A-specific), EC 1.3.1.0
   NADH + H+ + 14-methyl-trans-hexa-dec-2-enoyl-ACP => NAD + 14-methyl-hexa-decanoyl-ACP  (cytosol)

205. 14-methyl-hexa-decanoyl-ACP:[acyl-carrier-protein] transferase, EC 2.3.1.0
   CoA + 2 H+ + 14-methyl-hexa-decanoyl-ACP => fa12coa + ACP  (cytosol)

206. 11-methyl-dodecanoyl-ACP:malonyl-[acyl-carrier-protein] C-acyltransferase (decarboxylating), EC 2.3.1.0
   Malonyl-acyl-carrierprotein- + 11-methyl-dodecanoyl-ACP => CO2 + ACP + 13-methyl-3-oxo-tetra-decanoyl-ACP  (cytosol)

207. 13-methyl-3-oxo-tetra-decanoyl-ACP:NADP+ oxidoreductase, EC 1.1.1.0
   NADPH + H+ + 13-methyl-3-oxo-tetra-decanoyl-ACP => NADP + 13-methyl-3-hydroxy-tetra-decanoyl-ACP  (cytosol)

208. 13-methyl-3-hydroxy-tetra-decanoyl-ACP hydro-lyase, EC 4.2.1.0
   13-methyl-3-hydroxy-tetra-decanoyl-ACP => H2O + 13-methyl-trans-tetra-dec-2-enoyl-ACP  (cytosol)

209. 13-methyl-trans-tetra-dec-2-enoyl-ACP:NAD+ oxidoreductase (A-specific), EC 1.3.1.0
   NADH + H+ + 13-methyl-trans-tetra-dec-2-enoyl-ACP => NAD + 13-methyl-tetra-decanoyl-ACP  (cytosol)

210. 13-methyl-tetra-decanoyl-ACP:malonyl-[acyl-carrier-protein] C-acyltransferase (decarboxylating), EC 2.3.1.0
   Malonyl-acyl-carrierprotein- + 13-methyl-tetra-decanoyl-ACP => CO2 + ACP + 15-methyl-3-oxo-hexa-decanoyl-ACP  (cytosol)

211. 15-methyl-3-oxo-hexa-decanoyl-ACP:NADP+ oxidoreductase, EC 1.1.1.0
   NADPH + H+ + 15-methyl-3-oxo-hexa-decanoyl-ACP => NADP + 15-methyl-3-hydroxy-hexa-decanoyl-ACP  (cytosol)

212. 15-methyl-3-hydroxy-hexa-decanoyl-ACP hydro-lyase, EC 4.2.1.0
   15-methyl-3-hydroxy-hexa-decanoyl-ACP => H2O + 15-methyl-trans-hexa-dec-2-enoyl-ACP  (cytosol)

213. 15-methyl-trans-hexa-dec-2-enoyl-ACP:NAD+ oxidoreductase (A-specific), EC 1.3.1.0
   NADH + H+ + 15-methyl-trans-hexa-dec-2-enoyl-ACP => NAD + 15-methyl-hexa-decanoyl-ACP  (cytosol)

214. 15-methyl-hexa-decanoyl-ACP:[acyl-carrier-protein] transferase, EC 2.3.1.0
   CoA + 2 H+ + 15-methyl-hexa-decanoyl-ACP => fa11coa + ACP  (cytosol)

215. 10-methyl-dodecanoyl-ACP:malonyl-[acyl-carrier-protein] C-acyltransferase (decarboxylating), EC 2.3.1.0
   Malonyl-acyl-carrierprotein- + 10-methyl-dodecanoyl-ACP => CO2 + ACP + 12-methyl-3-oxo-tetra-decanoyl-ACP  (cytosol)

216. 12-methyl-3-oxo-tetra-decanoyl-ACP:NADP+ oxidoreductase, EC 1.1.1.0
   NADPH + H+ + 12-methyl-3-oxo-tetra-decanoyl-ACP => NADP + 12-methyl-3-hydroxy-tetra-decanoyl-ACP  (cytosol)

217. 12-methyl-3-hydroxy-tetra-decanoyl-ACP hydro-lyase, EC 4.2.1.0
   12-methyl-3-hydroxy-tetra-decanoyl-ACP => H2O + 12-methyl-trans-tetra-dec-2-enoyl-ACP  (cytosol)

218. 12-methyl-trans-tetra-dec-2-enoyl-ACP:NAD+ oxidoreductase (A-specific), EC 1.3.1.0
   NADH + H+ + 12-methyl-trans-tetra-dec-2-enoyl-ACP => NAD + 12-methyl-tetra-decanoyl-ACP  (cytosol)

219. 5-methyl-hexanoyl-ACP:malonyl-[acyl-carrier-protein] C-acyltransferase (decarboxylating), EC 2.3.1.0
   Malonyl-acyl-carrierprotein- + 5-methyl-hexanoyl-ACP => CO2 + ACP + 7-methyl-3-oxo-octanoyl-ACP  (cytosol)

220. 7-methyl-3-oxo-octanoyl-ACP:NADP+ oxidoreductase, EC 1.1.1.0
   NADPH + H+ + 7-methyl-3-oxo-octanoyl-ACP => NADP + 7-methyl-3-hydroxy-octanoyl-ACP  (cytosol)

221. 7-methyl-3-hydroxy-octanoyl-ACP hydro-lyase, EC 4.2.1.0
   7-methyl-3-hydroxy-octanoyl-ACP => H2O + 7-methyl-trans-oct-2-enoyl-ACP  (cytosol)

222. 7-methyl-trans-oct-2-enoyl-ACP:NAD+ oxidoreductase (A-specific), EC 1.3.1.0
   NADH + H+ + 7-methyl-trans-oct-2-enoyl-ACP => NAD + 7-methyl-octanoyl-ACP  (cytosol)

223. 7-methyl-octanoyl-ACP:malonyl-[acyl-carrier-protein] C-acyltransferase (decarboxylating), EC 2.3.1.0
   Malonyl-acyl-carrierprotein- + 7-methyl-octanoyl-ACP => CO2 + ACP + 9-methyl-3-oxo-decanoyl-ACP  (cytosol)

224. 9-methyl-3-oxo-decanoyl-ACP:NADP+ oxidoreductase, EC 1.1.1.0
   NADPH + H+ + 9-methyl-3-oxo-decanoyl-ACP => NADP + 9-methyl-3-hydroxy-decanoyl-ACP  (cytosol)

225. 9-methyl-3-hydroxy-decanoyl-ACP hydro-lyase, EC 4.2.1.0
   9-methyl-3-hydroxy-decanoyl-ACP => H2O + 9-methyl-trans-dec-2-enoyl-ACP  (cytosol)

226. 9-methyl-trans-dec-2-enoyl-ACP:NAD+ oxidoreductase (A-specific), EC 1.3.1.0
   NADH + H+ + 9-methyl-trans-dec-2-enoyl-ACP => NAD + 9-methyl-decanoyl-ACP  (cytosol)

227. 9-methyl-decanoyl-ACP:malonyl-[acyl-carrier-protein] C-acyltransferase (decarboxylating), EC 2.3.1.0
   Malonyl-acyl-carrierprotein- + 9-methyl-decanoyl-ACP => CO2 + ACP + 11-methyl-3-oxo-dodecanoyl-ACP  (cytosol)

228. 11-methyl-3-oxo-dodecanoyl-ACP:NADP+ oxidoreductase, EC 1.1.1.0
   NADPH + H+ + 11-methyl-3-oxo-dodecanoyl-ACP => NADP + 11-methyl-3-hydroxy-dodecanoyl-ACP  (cytosol)

229. 11-methyl-3-hydroxy-dodecanoyl-ACP hydro-lyase, EC 4.2.1.0
   11-methyl-3-hydroxy-dodecanoyl-ACP => H2O + 11-methyl-trans-dodec-2-enoyl-ACP  (cytosol)

230. 11-methyl-trans-dodec-2-enoyl-ACP:NAD+ oxidoreductase (A-specific), EC 1.3.1.0
   NADH + H+ + 11-methyl-trans-dodec-2-enoyl-ACP => NAD + 11-methyl-dodecanoyl-ACP  (cytosol)

231. 4-methyl-hexanoyl-ACP:malonyl-[acyl-carrier-protein] C-acyltransferase (decarboxylating), EC 2.3.1.0
   Malonyl-acyl-carrierprotein- + 4-methyl-hexanoyl-ACP => CO2 + ACP + 6-methyl-3-oxo-octanoyl-ACP  (cytosol)

232. 6-methyl-3-oxo-octanoyl-ACP:NADP+ oxidoreductase, EC 1.1.1.0
   NADPH + H+ + 6-methyl-3-oxo-octanoyl-ACP => NADP + 6-methyl-3-hydroxy-octanoyl-ACP  (cytosol)

233. 6-methyl-3-hydroxy-octanoyl-ACP hydro-lyase, EC 4.2.1.0
   6-methyl-3-hydroxy-octanoyl-ACP => H2O + 6-methyl-trans-oct-2-enoyl-ACP  (cytosol)

234. 6-methyl-trans-oct-2-enoyl-ACP:NAD+ oxidoreductase (A-specific), EC 1.3.1.0
   NADH + H+ + 6-methyl-trans-oct-2-enoyl-ACP => NAD + 6-methyl-octanoyl-ACP  (cytosol)

235. 6-methyl-octanoyl-ACP:malonyl-[acyl-carrier-protein] C-acyltransferase (decarboxylating), EC 2.3.1.0
   Malonyl-acyl-carrierprotein- + 6-methyl-octanoyl-ACP => CO2 + ACP + 8-methyl-3-oxo-decanoyl-ACP  (cytosol)

236. 8-methyl-3-oxo-decanoyl-ACP:NADP+ oxidoreductase, EC 1.1.1.0
   NADPH + H+ + 8-methyl-3-oxo-decanoyl-ACP => NADP + 8-methyl-3-hydroxy-decanoyl-ACP  (cytosol)

237. 5-methyl-3-oxo-hexanoyl-ACP:NADP+ oxidoreductase, EC 1.1.1.0
   NADPH + H+ + 5-methyl-3-oxo-hexanoyl-ACP => NADP + 5-methyl-3-hydroxy-hexanoyl-ACP  (cytosol)

238. 5-methyl-3-hydroxy-hexanoyl-ACP hydro-lyase, EC 4.2.1.0
   5-methyl-3-hydroxy-hexanoyl-ACP => H2O + 5-methyl-trans-hex-2-enoyl-ACP  (cytosol)

239. 5-methyl-trans-hex-2-enoyl-ACP:NAD+ oxidoreductase (A-specific), EC 1.3.1.0
   NADH + H+ + 5-methyl-trans-hex-2-enoyl-ACP => NAD + 5-methyl-hexanoyl-ACP  (cytosol)

240. 4-methyl-3-oxo-hexanoyl-ACP:NADP+ oxidoreductase, EC 1.1.1.0
   NADPH + H+ + 4-methyl-3-oxo-hexanoyl-ACP => NADP + 4-methyl-3-hydroxy-hexanoyl-ACP  (cytosol)

241. 4-methyl-3-hydroxy-hexanoyl-ACP hydro-lyase, EC 4.2.1.0
   4-methyl-3-hydroxy-hexanoyl-ACP => H2O + 4-methyl-trans-hex-2-enoyl-ACP  (cytosol)

242. 4-methyl-trans-hex-2-enoyl-ACP:NAD+ oxidoreductase (A-specific), EC 1.3.1.0
   NADH + H+ + 4-methyl-trans-hex-2-enoyl-ACP => NAD + 4-methyl-hexanoyl-ACP  (cytosol)

243. 10-methyl-3-oxo-dodecanoyl-ACP:NADP+ oxidoreductase, EC 1.1.1.0
   NADPH + H+ + 10-methyl-3-oxo-dodecanoyl-ACP => NADP + 10-methyl-3-hydroxy-dodecanoyl-ACP  (cytosol)

244. 10-methyl-3-hydroxy-dodecanoyl-ACP hydro-lyase, EC 4.2.1.0
   10-methyl-3-hydroxy-dodecanoyl-ACP => H2O + 10-methyl-trans-dodec-2-enoyl-ACP  (cytosol)

245. 10-methyl-trans-dodec-2-enoyl-ACP:NAD+ oxidoreductase (A-specific), EC 1.3.1.0
   NADH + H+ + 10-methyl-trans-dodec-2-enoyl-ACP => NAD + 10-methyl-dodecanoyl-ACP  (cytosol)